1378168.0 (lanl/friendlyNets): Reactions with no subsystem (part 2 of 2)
Organism: Firmicutes bacterium ASF500
233 reactions and 179 genes.

- UTP + Pyruvate -> UDP + Phosphoenolpyruvate + H+ in the cytosol. UTP:pyruvate 2-O-phosphotransferase (EC 2.7.1.40), encoded by USF26575.1 or USF27778.1.
- Reducedferredoxin + CO2 + Acetyl-CoA + H+ <-> Oxidizedferredoxin + CoA + Pyruvate in the cytosol. pyruvate ferredoxin oxidoreductase (EC 1.2.7.1), encoded by USF25694.1.
- Pyruvate + CTP -> Phosphoenolpyruvate + H+ + CDP in the cytosol. CTP:pyruvate 2-O-phosphotransferase (EC 2.7.1.40), encoded by USF26575.1 or USF27778.1.
- H2O + ATP + CO2 + Pyruvate -> ADP + Phosphate + Oxaloacetate + 2 H+ in the cytosol. pyruvate carboxylase, no gene assigned.
- Indolepyruvate + CoA + Oxidizedferredoxin <-> S-2-(Indol-3-yl)acetyl-CoA + CO2 + Reducedferredoxin in the cytosol. 3-(indol-3-yl)pyruvate:ferredoxin oxidoreductase (decarboxylating,CoA-indole-acetylating) (EC 1.2.7.8), encoded by USF27674.1 or USF27673.1.
- Anteisopentadecanoyllipoteichoic acid (n=24), linked, unsubstituted + 24 UDP-N-acetylglucosamine <-> Anteisopentadecanoyllipoteichoic acid (n=24), linked, N-acetyl-D-glucosamine + 24 UDP in the cytosol. anteisopentadecanoyl-lipoteichoic acid synthesis (n=24), linked, N-acetylglucosamine substituted (EC 2.7.8.-), encoded by USF25817.1.
- strcoa + 1-octadecanoyl-sn-glycerol 3-phosphate + H+ -> 1,2-dioctadecanoyl-sn-glycerol 3-phosphate + CoA in the cytosol. stearoyl-1-acylglycerol-3-phosphate O-acyltransferase (EC 2.3.1.51), encoded by USF25591.1.
- CTP + 1,2-dioctadecanoyl-sn-glycerol 3-phosphate -> CDP-1,2-dioctadecanoylglycerol + PPi + H+ in the cytosol. CDP-diacylglycerol synthetase (n-C18:0) (EC 2.7.7.41), encoded by USF25728.1.
- L-Serine + CDP-1,2-dioctadecanoylglycerol -> CMP + 2 H+ + phosphatidylserine dioctadecanoyl in the cytosol. Phosphatidylserine syntase (n-C18:0) (EC 2.7.8.8), no gene assigned.
- phosphatidylserine dioctadecanoyl + 2 H+ -> CO2 + phosphatidylethanolamine dioctadecanoyl in the cytosol. Phosphatidylserine decarboxylase (n-C18:0) (EC 4.1.1.65), no gene assigned.
- 4-methyl-3-oxo-pentanoyl-ACP + NADPH + H+ <-> 4-methyl-3-hydroxy-pentanoyl-ACP + NADP in the cytosol. 4-methyl-3-oxo-pentanoyl-ACP:NADP+ oxidoreductase (EC 1.1.1.0), encoded by USF26722.1.
- 10-methyl-3-oxo-undecanoyl-ACP + NADPH + H+ <-> 10-methyl-3-hydroxy-undecanoyl-ACP + NADP in the cytosol. 10-methyl-3-oxo-undecanoyl-ACP:NADP+ oxidoreductase (EC 1.1.1.0), encoded by USF26722.1.
- 5-methyl-3-oxo-hexanoyl-ACP + NADPH + H+ <-> 5-methyl-3-hydroxy-hexanoyl-ACP + NADP in the cytosol. 5-methyl-3-oxo-hexanoyl-ACP:NADP+ oxidoreductase (EC 1.1.1.0), encoded by USF26722.1.
- Undecaprenyl-diphospho-N-acetylmuramoyl-(N-acetylglucosamine)-L-alanyl-D-glutamyl-L-lysyl-D-alanyl-D-alanine + ATP + NH3 -> Undecaprenyl-diphospho-N-acetylmuramoyl-(N-acetylglucosamine)-L-alanyl-D-glutaminyl-L-lysyl-D-alanyl-D-alanine + ADP + Phosphate + H+ in the cytosol. Undecaprenyl-diphospho-N-acetylmuramoyl-(N-acetylglucosamine)- (EC 6.3.1.2), encoded by USF26394.1 or USF28132.1.
- H+ + dATP + GMP <-> GDP + dADP in the cytosol. guanylate kinase (GMP:dATP), encoded by USF25574.1.
- -> RNA transcription in the cytosol. RNA transcription, encoded by (USF28057.1 or USF28056.1) and USF27189.1 and USF28461.1 and USF28459.1 and USF27376.1 and (USF28057.1 or USF28056.1) and USF26712.1 and USF27765.1.
- two linked disacharide pentapeptide and tetrapeptide murein units (uncrosslinked, middle of chain) + H2O <-> D-Alanine + two linked disacharide tetrapeptide murein units (uncrosslinked, middle of chain) in the cytosol. murein D,D-carboxypeptidase (murein5p4p) (periplasm) (EC 3.4.16.4), encoded by USF27250.1 or USF27135.1 or USF26325.1 or USF26867.1 or USF25598.1 or USF27603.1 or USF28048.1.
- two disacharide linked murein units, pentapeptide crosslinked tetrapeptide (A2pm->D-ala) (middle of chain) + H2O <-> D-Alanine + two disacharide linked murein units, tetrapeptide corsslinked tetrapeptide (A2pm->D-ala) (middle of chain) in the cytosol. murein D,D-carboxypeptidase (murein5px4p) (periplasm) (EC 3.4.16.4), encoded by USF27250.1 or USF27135.1 or USF26325.1 or USF26867.1 or USF25598.1 or USF27603.1 or USF28048.1.
- 45 ATP + 45 D-Alanine + Prenol-45n teichoic acid -> 45 PPi + 45 AMP + 90 H+ + Prenol-45n teichoic acid-alanine substituted in the cytosol. D-alanine-poly(phosphoribitol) ligase (EC 6.1.1.13), no gene assigned.
- 24 ATP + 24 D-Alanine + Stearoyllipoteichoic acid (n=24), linked, unsubstituted -> 24 PPi + 24 AMP + 48 H+ + Stearoyllipoteichoic acid (n=24), linked, D-alanine substituted in the cytosol. stearoyl-lipoteichoic acid synthesis (n=24), unlinked, D-alanine substituted, no gene assigned.
- two disacharide linked murein units, tetrapeptide corsslinked tetrapeptide (A2pm->D-ala) (middle of chain) + H2O <-> two linked disacharide tetrapeptide murein units (uncrosslinked, middle of chain) in the cytosol. murein D,D-endopeptidase (murein4px4p) (periplasm), encoded by USF27250.1 or USF27135.1 or USF26325.1 or USF26867.1 or USF25598.1 or USF27603.1 or USF28048.1.
- (R)-3-hydroxy-cis-vacc-11-enoyl-[acyl-carrier protein] <-> trans-3-cis-11-vacceoyl-[acyl-carrier protein] + H2O in the cytosol. 3-hydroxyacyl-[acyl-carrier-protein] dehydratase (n-C18:1) (EC 4.2.1.61), encoded by USF27012.1.
- 7-methyl-3-oxo-octanoyl-ACP + NADPH + H+ <-> NADP + 7-methyl-3-hydroxy-octanoyl-ACP in the cytosol. 7-methyl-3-oxo-octanoyl-ACP:NADP+ oxidoreductase (EC 1.1.1.0), encoded by USF26722.1.
- 7-methyl-3-hydroxy-octanoyl-ACP <-> 7-methyl-trans-oct-2-enoyl-ACP + H2O in the cytosol. 7-methyl-3-hydroxy-octanoyl-ACP hydro-lyase (EC 4.2.1.0), encoded by USF27012.1.
- Aminoacetaldehyde + H2O + NAD -> NADH + Glycine + 2 H+ in the cytosol. aldehyde dehydrogenase (aminoacetaldehyde, NAD), encoded by USF26204.1 or USF28556.1.
- Ala-Leu + H2O -> L-Alanine + L-Leucine in the cytosol. aminopeptidase (EC 3.4.13.18), encoded by USF27369.1 or USF28422.1.
- fa12 + ATP + CoA -> fa12coa + PPi + AMP in the cytosol. FACOAL170(anteiso) (EC 6.2.1.3), encoded by USF27671.1.
- 1-anteisoheptadecanoyl-sn-glycerol 3-phosphate + fa12coa -> 1,2-dianteisoheptadecanoyl-sn-glycerol 3-phosphate + CoA + H+ in the cytosol. anteisoheptadecanoyl-1-acylglycerol-3-phosphate O-acyltransferase (EC 2.3.1.51), encoded by USF25591.1.
- CTP + 1,2-dianteisoheptadecanoyl-sn-glycerol 3-phosphate -> CDP-1,2-dianteisoheptadecanoylglycerol + PPi + H+ in the cytosol. anteisoheptadecanoyl-phosphatidate cytidylyltransferase (EC 2.7.7.41), encoded by USF25728.1.
- -> Protein biosynthesis in the cytosol. Protein biosynthesis, encoded by USF27526.1 or USF27668.1 or (USF27178.1 and USF27985.1 and USF27779.1 and USF26910.1 and USF26601.1 and USF27566.1 and USF27350.1 and USF25863.1 and USF27365.1 and USF27363.1 and USF28427.1 and USF26185.1 and USF27360.1 and USF25917.1 and USF26181.1 and USF27373.1 and USF25538.1 and USF27181.1 and USF27354.1 and USF28157.1 and USF25916.1 and USF27351.1 and USF27346.1 and USF25537.1 and USF27347.1 and USF26543.1 and USF25430.1 and USF27874.1 and USF27357.1 and USF27190.1 and USF27528.1 and USF25816.1 and USF27349.1 and USF27359.1 and USF27272.1 and USF27366.1 and USF25615.1 and USF27348.1 and USF26186.1 and USF27665.1 and USF27754.1 and USF27353.1 and USF25570.1 and USF27408.1 and USF27356.1 and USF25210.1 and USF27669.1 and USF27362.1 and USF27797.1 and USF27361.1 and USF26908.1 and USF27372.1 and USF27856.1 and USF26016.1 and USF27304.1 and USF27364.1 and USF27377.1 and USF27375.1 and USF25714.1 and USF25935.1 and USF27749.1 and USF27857.1 and USF26015.1 and USF27374.1 and USF27352.1 and USF27170.1 and USF27355.1 and USF25861.1 and USF27358.1) or USF27567.1.
- 14-methyl-3-oxo-pentadecanoyl-ACP + NADPH + H+ <-> 14-methyl-3-hydroxy-pentadecanoyl-ACP + NADP in the cytosol. 14-methyl-3-oxo-pentadecanoyl-ACP:NADP+ oxidoreductase (EC 1.1.1.0), encoded by USF26722.1.
- GDP-L-rhamnose + NADP <-> GDP-4-oxo-L-rhamnose + NADPH + H+ in the cytosol. dTDP-6-deoxy-L-mannose:NADP+ 4-oxidoreductase (EC 1.1.1.133), encoded by USF25743.1.
- 6-methyl-3-oxo-octanoyl-ACP + NADPH + H+ <-> NADP + 6-methyl-3-hydroxy-octanoyl-ACP in the cytosol. 6-methyl-3-oxo-octanoyl-ACP:NADP+ oxidoreductase (EC 1.1.1.0), encoded by USF26722.1.
- 6-methyl-3-hydroxy-octanoyl-ACP <-> 6-methyl-trans-oct-2-enoyl-ACP + H2O in the cytosol. 6-methyl-3-hydroxy-octanoyl-ACP hydro-lyase (EC 4.2.1.0), encoded by USF27012.1.
- H2O + NAD + Glyoxalate <-> Oxalate + NADH + 2 H+ in the cytosol. aldehyde dehydrogenase (glyoxylate, NAD), encoded by USF26204.1 or USF28556.1.
- NAD + D-mannitol-1-phosphate <-> NADH + H+ + D-fructose-6-phosphate in the cytosol. D-Mannitol-1-phosphate:NAD+ 5-oxidoreductase (EC 1.1.1.17), encoded by USF27291.1.
- D-glucose-6-phosphate <-> D-fructose-6-phosphate in the cytosol. D-glucose-6-phosphate aldose-ketose-isomerase (EC 5.3.1.9), encoded by USF26231.1.
- N-Acetyl-D-glucosamine(anhydrous)N-Acetylmuramyl-tripeptide + H2O <-> L-alanine-D-glutamate-meso-2,6-diaminoheptanedioate + N-Acetyl-D-glucosamine(anhydrous)N-Acetylmuramic acid in the cytosol. N-Acetyl-D-glucosamine(anhydrous)N-Acetylmuramyl-tripeptide amidase, encoded by USF26992.1 or USF25456.1.
- 1,6-anhydrous-N-Acetylmuramyl-tripeptide + H2O <-> 1,6-anhydrous-N-Acetylmuramate + L-alanine-D-glutamate-meso-2,6-diaminoheptanedioate in the cytosol. anhydrous-N-Acetylmuramyl-tripeptide amidase, encoded by USF26992.1 or USF25456.1.
- 1,6-anhydrous-N-Acetylmuramyl-tetrapeptide + H2O <-> L-alanine-D-glutamate-meso-2,6-diaminoheptanedioate-D-alanine + 1,6-anhydrous-N-Acetylmuramate in the cytosol. anhydrous-N-Acetylmuramyl-tetrapeptide amidase, encoded by USF26992.1 or USF25456.1.
- N-Acetyl-D-glucosamine(anhydrous)N-Acetylmuramyl-tetrapeptide + H2O <-> L-alanine-D-glutamate-meso-2,6-diaminoheptanedioate-D-alanine + N-Acetyl-D-glucosamine(anhydrous)N-Acetylmuramic acid in the cytosol. N-Acetyl-D-glucosamine(anhydrous)N-Acetylmuramyl-tetrapeptide amidase, encoded by USF26992.1 or USF25456.1.
- 12-methyl-3-oxo-tetra-decanoyl-ACP + NADPH + H+ <-> NADP + 12-methyl-3-hydroxy-tetra-decanoyl-ACP in the cytosol. 12-methyl-3-oxo-tetra-decanoyl-ACP:NADP+ oxidoreductase (EC 1.1.1.0), encoded by USF26722.1.
- 12-methyl-3-hydroxy-tetra-decanoyl-ACP <-> 12-methyl-trans-tetra-dec-2-enoyl-ACP + H2O in the cytosol. 12-methyl-3-hydroxy-tetra-decanoyl-ACP hydro-lyase (EC 4.2.1.0), encoded by USF27012.1.
- 2-Acyl-sn-glycero-3-phosphoglycerol tetradec-7-enoyl + H2O -> H+ + Glycerophosphoglycerol + tetradecenoate in the cytosol. Lysophospholipase L2 (2-acylglycerophosphoglycerol, n-C14:1) (EC 3.1.1.5), encoded by USF28173.1.
- 14-methyl-3-oxo-hexa-decanoyl-ACP + NADPH + H+ <-> 14-methyl-3-hydroxy-hexa-decanoyl-ACP + NADP in the cytosol. 14-methyl-3-oxo-hexa-decanoyl-ACP:NADP+ oxidoreductase (EC 1.1.1.0), encoded by USF26722.1.
- 11-methyl-3-oxo-dodecanoyl-ACP + NADPH + H+ <-> 11-methyl-3-hydroxy-dodecanoyl-ACP + NADP in the cytosol. 11-methyl-3-oxo-dodecanoyl-ACP:NADP+ oxidoreductase (EC 1.1.1.0), encoded by USF26722.1.
- 15-methyl-3-oxo-hexa-decanoyl-ACP + NADPH + H+ <-> 15-methyl-3-hydroxy-hexa-decanoyl-ACP + NADP in the cytosol. 15-methyl-3-oxo-hexa-decanoyl-ACP:NADP+ oxidoreductase (EC 1.1.1.0), encoded by USF26722.1.
- D-Fructose + ATP -> ADP + H+ + D-fructose-6-phosphate in the cytosol. ATP:D-fructose 6-phosphotransferase (EC 2.7.1.1, 2.7.1.4), encoded by USF26214.1 or USF28456.1.
- Octadecenoyl-ACP + H+ + 1-octadec-11-enoyl-sn-glycerol 3-phosphate -> 1,2-dioctadec-11-enoyl-sn-glycerol 3-phosphate + ACP in the cytosol. 1-octadec-7-enoyl-sn-glycerol 3-phosphate O-acyltransferase (n-C18:1) (EC 2.3.1.51), encoded by USF25591.1.
- CTP + 1,2-dioctadec-11-enoyl-sn-glycerol 3-phosphate -> PPi + H+ + CDP-1,2-dioctadec-11-enoylglycerol in the cytosol. CDP-diacylglycerol synthetase (n-C18:1) (EC 2.7.7.41), encoded by USF25728.1.
- R-3-Hydroxyoctadecanoyl-acyl-carrierprotein- <-> trans-octadec-2-enoyl-[acyl-carrier protein] + H2O in the cytosol. 3-hydroxyacyl-[acyl-carrier-protein] dehydratase (n-C18:0) (EC 4.2.1.61), encoded by USF27012.1.
- hexadecanoyl-acp + Malonyl-acyl-carrierprotein- -> CO2 + ACP + 3-Oxooctodecanoyl-ACP in the cytosol. 3-Oxooctodecanoyl-ACP:malonyl-[acyl-carrier-protein] C-acyltransferase (decarboxylating) (EC 2.3.1.0), encoded by USF27011.1.
- 3-Oxooctodecanoyl-ACP + NADPH + H+ <-> 3-Hydroxyoctodecanoyl-ACP + NADP in the cytosol. 3-Hydroxyoctodecanoyl-ACP:NADP+ oxidoreductase (EC 1.1.1.0), encoded by USF26722.1 or USF27010.1.
- 3-Hydroxyoctodecanoyl-ACP <-> trans-Octodec-2-enoyl-ACP + H2O in the cytosol. trans-Octodec-2-enoyl-ACP hydro-lyase (EC 4.2.1.0), encoded by USF27012.1.
- Isopentadecanoyllipoteichoic acid (n=24), linked, unsubstituted + 24 UDP-N-acetylglucosamine <-> Isopentadecanoyllipoteichoic acid (n=24), linked, N-acetyl-D-glucosamine + 24 UDP in the cytosol. isopentadecanoyl-lipoteichoic acid synthesis (n=24), linked, N-acetylglucosamine substituted (EC 2.7.8.-), encoded by USF25817.1.
- 9-methyl-3-oxo-decanoyl-ACP + NADPH + H+ <-> 9-methyl-3-hydroxy-decanoyl-ACP + NADP in the cytosol. 9-methyl-3-oxo-decanoyl-ACP:NADP+ oxidoreductase (EC 1.1.1.0), encoded by USF26722.1.
- 9-methyl-3-hydroxy-decanoyl-ACP <-> 9-methyl-trans-dec-2-enoyl-ACP + H2O in the cytosol. 9-methyl-3-hydroxy-decanoyl-ACP hydro-lyase (EC 4.2.1.0), encoded by USF27012.1.
- 2-Acyl-sn-glycero-3-phosphoethanolamine tetradec-7-enoyl + H2O -> H+ + Glycerophosphoethanolamine + tetradecenoate in the cytosol. Lysophospholipase L2 (2-acylglycerophosphoethanolamine, n-C14:1) (EC 3.1.1.5), encoded by USF28173.1.
- fa1 + ATP + CoA -> PPi + AMP + fa1coa in the cytosol. FACOAL140(ISO) (EC 6.2.1.3), encoded by USF27671.1.
- fa1coa + 1-isotetradecanoyl-sn-glycerol 3-phosphate -> CoA + H+ + 1,2-diisotetradecanoyl-sn-glycerol 3-phosphate in the cytosol. isotetradecanoyl-1-acylglycerol-3-phosphate O-acyltransferase (EC 2.3.1.51), encoded by USF25591.1.
- 1,2-diisotetradecanoyl-sn-glycerol 3-phosphate + CTP -> CDP-1,2-diisotetradecanoylglycerol + PPi + H+ in the cytosol. isotetradecanoyl-phosphatidate cytidylyltransferase (EC 2.7.7.41), encoded by USF25728.1.
- Octadecanoyl-ACP + 2 H+ + 1-octadecanoyl-sn-glycerol 3-phosphate -> ACP + 1,2-dioctadecanoyl-sn-glycerol 3-phosphate in the cytosol. 1-octadecanoyl-sn-glycerol 3-phosphate O-acyltransferase (n-C18:0) (EC 2.3.1.51), encoded by USF25591.1.
- Isopentenyldiphosphate + pendp -> PPi + H+ + all-trans-Hexaprenyl diphosphate in the cytosol. PPTT (EC 2.5.1.-, 2.5.1.33), encoded by USF27144.1.
- Isopentenyldiphosphate + all-trans-Hexaprenyl diphosphate -> all-trans-Heptaprenyl diphosphate + PPi + H+ in the cytosol. trans-hexaprenyltranstransferase (EC 2.5.1.-, 2.5.1.30), encoded by USF27144.1.
- Isopentenyldiphosphate + all-trans-Heptaprenyl diphosphate -> Farnesylfarnesylgeraniol + PPi + H+ in the cytosol. rxn12008 (EC 2.5.1.-), no gene assigned.
- H2O + Glycerone-phosphate -> Phosphate + Glycerone in the cytosol. Glycerone phosphate phosphohydrolase (alkaline optimum) (EC 3.1.3.1, 3.1.3.2), encoded by USF26148.1.
- fa11 + ATP + CoA -> PPi + AMP + fa11coa in the cytosol. FACOAL170(ISO) (EC 6.2.1.3), encoded by USF27671.1.
- fa11coa + 1-isoheptadecanoyl-sn-glycerol 3-phosphate -> 1,2-diisoheptadecanoyl-sn-glycerol 3-phosphate + CoA + H+ in the cytosol. isoheptadecanoyl-1-acylglycerol-3-phosphate O-acyltransferase (EC 2.3.1.51), encoded by USF25591.1.
- CTP + 1,2-diisoheptadecanoyl-sn-glycerol 3-phosphate -> PPi + H+ + CDP-1,2-diisoheptadecanoylglycerol in the cytosol. isoheptadecanoyl-phosphatidate cytidylyltransferase (EC 2.7.7.41), encoded by USF25728.1.
- H2O + H+ + L-2-Lysophosphatidylethanolamine -> Glycerophosphoethanolamine + ocdca in the cytosol. Lysophospholipase L1 (2-acylglycerophosphoethanolamine, n-C18:0) (periplasm) (EC 3.1.1.5), encoded by USF28173.1.
- fa3 + ATP + CoA -> PPi + AMP + fa3coa in the cytosol. FACOAL150(ISO) (EC 6.2.1.3), encoded by USF27671.1.
- fa3coa + 1-isopentadecanoyl-sn-glycerol 3-phosphate -> 1,2-diisopentadecanoyl-sn-glycerol 3-phosphate + CoA + H+ in the cytosol. isopentadecanoyl-1-acylglycerol-3-phosphate O-acyltransferase (EC 2.3.1.51), encoded by USF25591.1.
- CTP + 1,2-diisopentadecanoyl-sn-glycerol 3-phosphate -> PPi + H+ + CDP-1,2-diisopentadecanoylglycerol in the cytosol. isopentadecanoyl-phosphatidate cytidylyltransferase (EC 2.7.7.41), encoded by USF25728.1.
- 3-Hydroxyisobutyrate + NAD <-> 3-Oxo-2-methylpropanoate + NADH + H+ in the cytosol. 3-Hydroxy-2-methylpropanoate:NAD+ oxidoreductase (EC 1.1.1.31), encoded by USF28340.1.
- Isohexadecanoyllipoteichoic acid (n=24), linked, unsubstituted + 24 UDP-N-acetylglucosamine <-> Isohexadecanoyllipoteichoic acid (n=24), linked, N-acetyl-D-glucosamine + 24 UDP in the cytosol. isohexadecanoyl-lipoteichoic acid synthesis (n=24), linked, N-acetylglucosamine substituted (EC 2.7.8.-), encoded by USF25817.1.
- 2-tetradec-7-enoyl-sn-glycerol 3-phosphate + H2O -> 2 H+ + Glycerol-3-phosphate + tetradecenoate in the cytosol. Lysophospholipase L2 (2-acylglycerophosphotidate, n-C14:1) (EC 3.1.1.5), encoded by USF28173.1.
- three disacharide linked murein units (tetrapeptide crosslinked tetrapeptide (A2pm->D-ala) & tetrapeptide corsslinked tetrapeptide (A2pm->D-ala)) (middle of chain) + H2O <-> three disacharide linked murein units (tetrapeptide crosslinked tetrapeptide (A2pm->D-ala), one uncrosslinked tetrapaptide) (middle of chain) in the cytosol. murein D,D-endopeptidase (murein4px4px4p) (periplasm), encoded by USF27250.1 or USF27135.1 or USF26325.1 or USF26867.1 or USF25598.1 or USF27603.1 or USF28048.1.
- H+ + Myristoyl-CoA + 1-tetradecanoyl-sn-glycerol 3-phosphate -> CoA + 1,2-ditetradecanoyl-sn-glycerol 3-phosphate in the cytosol. myristoyl-1-acylglycerol-3-phosphate O-acyltransferase (EC 2.3.1.51), encoded by USF25591.1.
- 6-methyl-3-oxo-heptanoyl-ACP + NADPH + H+ <-> 6-methyl-3-hydroxy-heptanoyl-ACP + NADP in the cytosol. 6-methyl-3-oxo-heptanoyl-ACP:NADP+ oxidoreductase (EC 1.1.1.0), encoded by USF26722.1.
- ATP + NH3 + Undecaprenyl-diphospho-N-acetylmuramoyl--N-acetylglucosamine-L-ala-D-glu-meso-2-6-diaminopimeloyl-D-ala-D-ala -> Undecaprenyl-diphospho-N-acetylmuramoyl-(N-acetylglucosamine)-L-alanyl-D-glutaminyl-meso-2,6-diaminopimeloyl-D-alanyl-D-alanine + ADP + Phosphate + H+ in the cytosol. Undecaprenyl-diphospho-N-acetylmuramoyl-(N-acetylglucosamine)- (EC 6.3.1.2), encoded by USF26394.1 or USF28132.1.
- Triphosphate + AMP <-> ADP + PPi in the cytosol. adenylate kinase (Inorganic triphosphate), encoded by USF27368.1.
- Phosphate + Maltohexaose <-> Glucose-1-phosphate + Maltopentaose in the cytosol. Maltodextrin phosphorylase (maltohexaose), encoded by USF27325.1 or USF27598.1.
- Maltopentaose + Phosphate <-> Glucose-1-phosphate + Maltotetraose in the cytosol. Maltodextrin phosphorylase (maltopentaose), encoded by USF27325.1 or USF27598.1.
- Phosphate + Glycogen <-> Glucose-1-phosphate + glycogen(n-1) in the cytosol. 1,4-alpha-glucan-branching enzyme, encoded by USF27325.1 or USF27598.1.
- glycogen(n-1) + ADPglucose <-> Glycogen + ADP in the cytosol. glycogen synthase (ADPGlc) (EC 2.4.1.21), encoded by USF27599.1.
- (R)-3-hydroxy-cis-myristol-7-eoyl-[acyl-carrier protein] <-> trans-3-cis-7-myristoleoyl-[acyl-carrier protein] + H2O in the cytosol. 3-hydroxyacyl-[acyl-carrier-protein] dehydratase (n-C14:1) (EC 4.2.1.61), encoded by USF27012.1.
- 8-methyl-3-oxo-decanoyl-ACP + NADPH + H+ <-> 8-methyl-3-hydroxy-decanoyl-ACP + NADP in the cytosol. 8-methyl-3-oxo-decanoyl-ACP:NADP+ oxidoreductase (EC 1.1.1.0), encoded by USF26722.1.
- 4-methyl-3-oxo-hexanoyl-ACP + NADPH + H+ <-> 4-methyl-3-hydroxy-hexanoyl-ACP + NADP in the cytosol. 4-methyl-3-oxo-hexanoyl-ACP:NADP+ oxidoreductase (EC 1.1.1.0), encoded by USF26722.1.
- Myristoyllipoteichoic acid (n=24), linked, unsubstituted + 24 UDP-N-acetylglucosamine <-> Myristoyllipoteichoic acid (n=24), linked, N-acetyl-D-glucosamine + 24 UDP in the cytosol. myristoyl-lipoteichoic acid synthesis (n=24), linked, N-acetylglucosamine substituted (EC 2.7.8.-), encoded by USF25817.1.
- 10-methyl-3-oxo-dodecanoyl-ACP + NADPH + H+ <-> 10-methyl-3-hydroxy-dodecanoyl-ACP + NADP in the cytosol. 10-methyl-3-oxo-dodecanoyl-ACP:NADP+ oxidoreductase (EC 1.1.1.0), encoded by USF26722.1.
- 12-methyl-3-oxo-tridecanoyl-ACP + NADPH + H+ <-> 12-methyl-3-hydroxy-tridecanoyl-ACP + NADP in the cytosol. 12-methyl-3-oxo-tridecanoyl-ACP:NADP+ oxidoreductase (EC 1.1.1.0), encoded by USF26722.1.
- Isotetradecanoyllipoteichoic acid (n=24), linked, unsubstituted + 24 UDP-N-acetylglucosamine <-> Isotetradecanoyllipoteichoic acid (n=24), linked, N-acetyl-D-glucosamine + 24 UDP in the cytosol. isotetradecanoyl-lipoteichoic acid synthesis (n=24), linked, N-acetylglucosamine substituted (EC 2.7.8.-), encoded by USF25817.1.
- H2O + TTP -> PPi + 2 H+ + dTMP in the cytosol. Nucleoside triphosphate pyrophosphorylase (dttp) (EC 3.6.1.-), encoded by USF27149.1.
- 2-Oxobutyrate + 2-Hydroxyethyl-ThPP <-> TPP + 2-Aceto-2-hydroxybutanoate in the cytosol. (S)-2-Aceto-2-hydroxybutanoate pyruvate-lyase (carboxylating) (EC 2.2.1.6), encoded by (USF27433.1 or USF27437.1) and (USF27434.1 or USF27438.1).
- 5-Hydroxyisourate + H2O -> CO2 + H+ + (R)-Allantoin in the cytosol. rxn04132, no gene assigned.
- H2O + 5-Hydroxyisourate -> Allantoin + CO2 + H+ in the cytosol. rxn04133, no gene assigned.
- NH3 + Glyoxalate -> Iminoglycine + H2O in the cytosol. RXN-13329, no gene assigned.
- Succinylbenzoyl-CoA -> CoA + 1-4-Dihydroxy-2-naphthoate in the cytosol. O-Succinylbenzoyl-CoA 1,4-dihydroxy-2-naphthoate-lyase (EC 4.1.3.36), no gene assigned.
- 2 S + Dethiobiotin -> H+ + BIOT + H2S in the cytosol. biotin synthase, no gene assigned.
- 30 UDP-N-acetyl-D-galactosamine + H2O + 30 UDP-glucose -> 30 UDP + 30 H+ + 30 UMP + tcam in the cytosol. TECA4S, no gene assigned.
- ATP + H2CO3 + AIR -> ADP + Phosphate + H+ + 5'-Phosphoribosyl-4-carboxy-5-aminoimidazole in the cytosol. NCAIR synthetase and NCAIR mutase, no gene assigned.
- Nitrite + 2 H+ + 3 Ubiquinol-8 -> 2 H2O + NH3 + 3 Ubiquinone-8 in the cytosol. nitrite Reductase (Ubiquinole-8, periplasm), no gene assigned.
- 1,2-Diacyl-sn-glycerol dioctadecanoyl + UDP-glucose -> Monoglucosyl-1,2 distearoylglycerol + UDP in the cytosol. stearoyl-UDP-glucosyltransferase (monoglucosyl), no gene assigned.
- UDP-glucose + Monoglucosyl-1,2 distearoylglycerol -> UDP + Diglucosyl-1,2 distearoylglycerol in the cytosol. stearoyl-UDP-glucosyltransferase (diglucosyl), no gene assigned.
- Diglucosyl-1,2 distearoylglycerol + 24 CDPglycerol -> 24 CMP + 24 H+ + Stearoyllipoteichoic acid (n=24), linked, unsubstituted in the cytosol. stearoyl-lipoteichoic acid synthesis (n=24), linked, unsubstituted (EC 2.7.8.12), no gene assigned.
- Stearoyllipoteichoic acid (n=24), linked, unsubstituted + 24 UDP-N-acetylglucosamine <-> Stearoyllipoteichoic acid (n=24), linked, N-acetyl-D-glucosamine + 24 UDP in the cytosol. stearoyl-lipoteichoic acid synthesis (n=24), linked, N-acetylglucosamine substituted (EC 2.7.8.-), encoded by USF25817.1.
- 24 UDP-glucose + Stearoyllipoteichoic acid (n=24), linked, unsubstituted -> 24 UDP + Stearoyllipoteichoic acid (n=24), linked, glucose substituted in the cytosol. stearoyl-lipoteichoic acid synthesis (n=24), linked, glucose substituted (EC 2.4.1.52), no gene assigned.
- ATP + 1,2-Diacyl-sn-glycerol dioctadecanoyl -> ADP + 1,2-dioctadecanoyl-sn-glycerol 3-phosphate in the cytosol. diacylglycerol kinase (n-C18:0) (EC 2.7.1.107), no gene assigned.
- H2O + Adenosine 3-5-bisphosphate -> Phosphate + AMP in the cytosol. Adenosine 3',5'-bisphosphate 3'-phosphohydrolase (EC 3.1.3.7), no gene assigned.
- 45 CDPglycerol + N-Acetyl-beta-D-mannosaminyl-1,4-N-acetyl-D- glucosaminyldiphosphoundecaprenol -> 45 CMP + 45 H+ + Prenol-45n teichoic acid in the cytosol. CDP-glycerol:poly(glycerophosphate) glycerophosphotransferase (EC 2.7.8.12), no gene assigned.
- 45 UDP-glucose + Prenol-45n teichoic acid -> 45 UDP + Prenol-45n teichoic acid-glucose substituted in the cytosol. Poly(glycerol-phosphate) alpha-glucosyltransferase (EC 2.4.1.52), no gene assigned.
- Chlorophyll b + NADP -> 7(1)-Hydroxychlorophyll a + NADPH + O2 in the cytosol. RXN-7678, no gene assigned.
- H2CO3 + Holo-[carboxylase] + ATP -> Carboxybiotin-carboxyl-carrier protein + ADP + Phosphate + H+ in the cytosol. biotin-carboxyl-carrier-protein:carbon-dioxide ligase (ADP-forming) (EC 6.3.4.14), encoded by USF27003.1 and USF25149.1 and USF27004.1.
- Acetyl-CoA + Carboxybiotin-carboxyl-carrier protein -> Malonyl-CoA + Holo-[carboxylase] in the cytosol. Acetyl-CoA:carbon-dioxide ligase (ADP-forming) (EC 6.4.1.2), encoded by USF27006.1 and USF27005.1.
- Menaquinone 8 + NADH + H+ -> Menaquinol 8 + NAD in the cytosol. NADH dehydrogenase (menaquinone-8 & 0 protons) (EC 1.6.5.3), encoded by USF25827.1.
- 2-Demethylmenaquinone 8 + NADH + H+ -> 2-Demethylmenaquinol 8 + NAD in the cytosol. quinone reductase (EC 1.6.5.2, 1.6.5.3), encoded by USF25827.1.
- Fumarate + 2-Demethylmenaquinol 8 -> Succinate + 2-Demethylmenaquinone 8 in the cytosol. fumarate reductase (EC 1.3.99.1), no gene assigned.
- S-Adenosyl-L-methionine + 2-Demethylmenaquinone 8 -> S-Adenosyl-homocysteine + H+ + Menaquinone 8 in the cytosol. S-adenosylmethione:2-demethylmenaquinone methyltransferase, encoded by USF27723.1.
- L-Lactate + Menaquinone 8 -> Pyruvate + Menaquinol 8 in the cytosol. L-Lactate dehydrogenase (menaquinone) (EC 1.1.2.3), encoded by USF26942.1 or USF27462.1 or USF26035.1.